One subsystem of Path2Models BMID000000142336, a genome-scale metabolic model of Anaerobaculum mobile (strain ATCC BAA-54 / DSM 13181 / NGA): 24 reactions and 18 genes.
The model assigns no subsystems; reactions are grouped by the KEGG pathway of their KEGG reaction, so a group may be only a fragment of its pathway. Arrows are two-way because the pipeline did not curate directions.

reaction | equation | compartment | EC | gene rule | PMID
5-phosphoribosylamine:diphosphate phospho-alpha-D-ribosyltransferase (glutamate-amidating) | H2O + L-glutamine zwitterion + 5-phosphoribosyl diphosphate <=> diphosphate(3-) + 5-phosphonato-D-ribosylaminium(1-) + L-glutamate | intracellular | 2.4.2.14 | Anamo_1338 | -
hydrogen-carbonate:L-glutamine amido-ligase (ADP-forming, carbamate-phosphorylating) | H2O + 2 ATP + L-glutamine zwitterion + bicarbonate <=> 2 H(+) + carbamoyl phosphate(2-) + 2 ADP + L-glutamate + phosphate | intracellular | 6.3.5.5 | Anamo_0537 or Anamo_1074 | -
carbamoyl-phosphate:L-aspartate carbamoyltransferase | H(+) + N-carbamoyl-L-aspartate(2-) + phosphate <=> carbamoyl phosphate(2-) + L-aspartate(1-) | intracellular | 2.1.3.2 | Anamo_0624 | -
IMP:L-aspartate ligase (GDP-forming) | H(+) + IMP(2-) + L-aspartate(1-) + GTP <=> 2 H(+) + GDP(2-) + N(6)-(1,2-dicarboxylatoethyl)-AMP(4-) + phosphate | intracellular | 6.3.4.4 | Anamo_0564 | -
N6-(1,2-dicarboxyethyl)AMP AMP-lyase (fumarate-forming) | AMP + fumarate(2-) <=> N(6)-(1,2-dicarboxylatoethyl)-AMP(4-) | intracellular | 4.3.2.2 | Anamo_0645 | -
L-Asparagine amidohydrolase | NH4(+) + L-aspartate(1-) <=> L-asparagine zwitterion + H2O | intracellular | 3.5.1.1, 3.5.1.38, 3.5.5.4 | Anamo_1036 | -
L-aspartate:ammonia ligase (AMP-forming) | H(+) + diphosphate(3-) + AMP + L-asparagine zwitterion <=> NH4(+) + ATP + L-aspartate(1-) | intracellular | 6.3.1.1, 6.3.5.4 | Anamo_1036 | -
aspartate racemase | D-aspartate(1-) <=> L-aspartate(1-) | intracellular | 5.1.1.13 | Anamo_0193 | -
L-Aspartate:2-oxoglutarate aminotransferase | oxaloacetate + L-glutamate <=> 2-oxoglutarate + L-aspartate(1-) | intracellular | 2.6.1.1 | Anamo_1416 | -
L-glutamate:NAD+ oxidoreductase (deaminating) | H2O + NAD(+) + L-glutamate <=> H(+) + NADH(2-) + NH4(+) + 2-oxoglutarate | intracellular | 1.4.1.2, 1.4.1.3, 1.4.1.4 | Anamo_2049 or Anamo_1416 | -
L-Glutamate:NADP+ oxidoreductase (deaminating) | H2O + NADP(+) + L-glutamate <=> H(+) + NH4(+) + 2-oxoglutarate + NADPH | intracellular | 1.4.1.13, 1.4.1.2, 1.4.1.3, 1.4.1.4 | Anamo_2049 or Anamo_1416 | -
L-glutamate:NAD+ oxidoreductase (transaminating) | H(+) + NADH(2-) + 2-oxoglutarate + L-glutamine zwitterion <=> NAD(+) + 2 L-glutamate | intracellular | 1.4.1.14 | Anamo_1416 or Anamo_2049 | -
L-Glutamate:ammonia ligase (ADP-forming) | H(+) + L-glutamine zwitterion + ADP + phosphate <=> NH4(+) + ATP + L-glutamate | intracellular | 6.3.1.2 | Anamo_1697 | -
L-glutamine:D-fructose-6-phosphate isomerase (deaminating) | L-glutamine zwitterion + beta-D-fructofuranose 6-phosphate(2-) <=> 2-ammonio-2-deoxy-D-glucopyranose 6-phosphate(1-) + L-glutamate | intracellular | 2.6.1.16 | Anamo_1042 or Anamo_1124 or Anamo_1767 | -
L-Glutamine amidohydrolase | H2O + L-glutamine zwitterion <=> NH4(+) + L-glutamate | intracellular | 1.4.1.13, 1.4.7.1, 3.5.1.2, 3.5.1.38, 4.3.3.6, 6.3.5.4, 6.3.5.5 | Anamo_1697 | -
L-aspartate:L-glutamine amido-ligase (AMP-forming) | H2O + ATP + L-glutamine zwitterion + L-aspartate(1-) <=> H(+) + diphosphate(3-) + AMP + L-asparagine zwitterion + L-glutamate | intracellular | 6.3.5.4 | Anamo_1036 | -
L-Glutamate:NADP+ oxidoreductase (transaminating) | H(+) + 2-oxoglutarate + L-glutamine zwitterion + NADPH <=> NADP(+) + 2 L-glutamate | intracellular | 1.4.1.13 | Anamo_1416 or Anamo_2049 | -
L-Alanine:2-oxoglutarate aminotransferase | pyruvate + L-glutamate <=> 2-oxoglutarate + L-alanine zwitterion | intracellular | 2.6.1.2 | Anamo_0405 or Anamo_1416 | -
L-Alanine:NAD+ oxidoreductase (deaminating) | H2O + L-alanine zwitterion + NAD(+) <=> H(+) + NADH(2-) + NH4(+) + pyruvate | intracellular | 1.4.1.1 | Anamo_0405 | -
Carbon-dioxide:ammonia ligase (ADP-forming,carbamate-phosphorylating) | 3 H(+) + carbamoyl phosphate(2-) + 2 ADP + phosphate <=> CO(2) + NH4(+) + H2O + 2 ATP | intracellular | 6.3.4.16 | Anamo_1417 | -
L-Alanine:glyoxylate aminotransferase | pyruvate + glycine <=> L-alanine zwitterion + glyoxylate | intracellular | 2.6.1.44 | Anamo_0405 | -
L-alanine:oxaloacetate aminotransferase | pyruvate + L-aspartate(1-) <=> L-alanine zwitterion + oxaloacetate | intracellular | 2.6.1.12 | Anamo_0405 | -
L-Citrulline:L-aspartate ligase (AMP-forming) | H(+) + diphosphate(3-) + AMP + (N(omega)-L-arginino)succinate(1-) <=> L-citrulline zwitterion + ATP + L-aspartate(1-) | intracellular | 6.3.4.5 | Anamo_1371 | -
2-(Nomega-L-arginino)succinate arginine-lyase (fumarate-forming) | L-argininium(1+) + fumarate(2-) <=> (N(omega)-L-arginino)succinate(1-) | intracellular | 4.3.2.1 | Anamo_0300 | -

Subsystem: Alanine, aspartate and glutamate metabolism